Metabolic pathways - Spiribacter roseus (part 1 of 6)
KEGG pathway sros01100
Organism: Spiribacter roseus (Prokaryotes > Bacteria > other Gammaproteobacteria > Spiribacter)
Derived from the reference map by orthology, which does not show that the pathway is active here.
Class: Pathway map

Fatty acid biosynthesis, elongation (module M00083, complete in this genome)
Step 1: Acetyl-[acyl-carrier protein] + Malonyl-[acyl-carrier protein] <=> Acetoacetyl-[acp]. Acetyl-[acyl-carrier protein] + Malonyl-[acyl-carrier protein] <=> Acetoacetyl-[acp] + CO2 + Acyl-carrier protein (R04355, EC 2.3.1.179, 2.3.1.41). Catalysed by 3-oxoacyl-[acyl-carrier-protein] synthase I: BBH56_03815; 3-oxoacyl-[acyl-carrier-protein] synthase II: BBH56_03930.
Step 2: Acetoacetyl-[acp] <=> (3R)-3-Hydroxybutanoyl-[acyl-carrier protein]. (3R)-3-Hydroxybutanoyl-[acyl-carrier protein] + NADP+ <=> Acetoacetyl-[acp] + NADPH + H+ (R04533, EC 1.1.1.100). Catalysed by 3-oxoacyl-[acyl-carrier protein] reductase: BBH56_03025, fabG (BBH56_03940).
Step 3: (3R)-3-Hydroxybutanoyl-[acyl-carrier protein] <=> But-2-enoyl-[acyl-carrier protein]. (3R)-3-Hydroxybutanoyl-[acyl-carrier protein] <=> But-2-enoyl-[acyl-carrier protein] + H2O (R04428, EC 4.2.1.59). Catalysed by 3-hydroxyacyl-[acyl-carrier protein] dehydratase / trans-2-decenoyl-[acyl-carrier protein] isomerase: BBH56_03820; 3-hydroxyacyl-[acyl-carrier-protein] dehydratase: BBH56_04300.
Step 4: But-2-enoyl-[acyl-carrier protein] <=> Butyryl-[acp]. Butyryl-[acp] + NAD+ <=> But-2-enoyl-[acyl-carrier protein] + NADH + H+ (R04429, EC 1.3.1.9). Catalysed by enoyl-[acyl-carrier protein] reductase I: BBH56_02080, BBH56_04815. Alternatively: Butyryl-[acp] + NADP+ <=> But-2-enoyl-[acyl-carrier protein] + NADPH + H+ (R04430, EC 1.3.1.10). Catalysed by enoyl-[acyl-carrier protein] reductase I: BBH56_02080, BBH56_04815.
Step 5: Butyryl-[acp] + Malonyl-[acyl-carrier protein] <=> 3-Oxohexanoyl-[acp]. Butyryl-[acp] + Malonyl-[acyl-carrier protein] <=> 3-Oxohexanoyl-[acp] + CO2 + Acyl-carrier protein (R04952, EC 2.3.1.179, 2.3.1.41). Catalysed by 3-oxoacyl-[acyl-carrier-protein] synthase I: BBH56_03815; 3-oxoacyl-[acyl-carrier-protein] synthase II: BBH56_03930.
Step 6: 3-Oxohexanoyl-[acp] <=> (3R)-3-Hydroxyhexanoyl-[acyl-carrier protein]. (3R)-3-Hydroxyhexanoyl-[acyl-carrier protein] + NADP+ <=> 3-Oxohexanoyl-[acp] + NADPH + H+ (R04953, EC 1.1.1.100). Catalysed by 3-oxoacyl-[acyl-carrier protein] reductase: BBH56_03025, fabG.
Step 7: (3R)-3-Hydroxyhexanoyl-[acyl-carrier protein] <=> trans-Hex-2-enoyl-[acp]. (3R)-3-Hydroxyhexanoyl-[acyl-carrier protein] <=> trans-Hex-2-enoyl-[acp] + H2O (R04954, EC 4.2.1.59). Catalysed by 3-hydroxyacyl-[acyl-carrier protein] dehydratase / trans-2-decenoyl-[acyl-carrier protein] isomerase: BBH56_03820; 3-hydroxyacyl-[acyl-carrier-protein] dehydratase: BBH56_04300.
Step 8: trans-Hex-2-enoyl-[acp] <=> Hexanoyl-[acp]. Hexanoyl-[acp] + NAD+ <=> trans-Hex-2-enoyl-[acp] + NADH + H+ (R04955, EC 1.3.1.9). Catalysed by enoyl-[acyl-carrier protein] reductase I: BBH56_02080, BBH56_04815. Alternatively: Hexanoyl-[acp] + NADP+ <=> trans-Hex-2-enoyl-[acp] + NADPH + H+ (R04956, EC 1.3.1.10). Catalysed by enoyl-[acyl-carrier protein] reductase I: BBH56_02080, BBH56_04815.
Step 9: Hexanoyl-[acp] + Malonyl-[acyl-carrier protein] <=> 3-Oxooctanoyl-[acp]. Hexanoyl-[acp] + Malonyl-[acyl-carrier protein] <=> 3-Oxooctanoyl-[acp] + CO2 + Acyl-carrier protein (R04957, EC 2.3.1.179, 2.3.1.41). Catalysed by 3-oxoacyl-[acyl-carrier-protein] synthase I: BBH56_03815; 3-oxoacyl-[acyl-carrier-protein] synthase II: BBH56_03930.
Step 10: 3-Oxooctanoyl-[acp] <=> (3R)-3-Hydroxyoctanoyl-[acyl-carrier protein]. (3R)-3-Hydroxyoctanoyl-[acyl-carrier protein] + NADP+ <=> 3-Oxooctanoyl-[acp] + NADPH + H+ (R04536, EC 1.1.1.100). Catalysed by 3-oxoacyl-[acyl-carrier protein] reductase: BBH56_03025, fabG.
Step 11: (3R)-3-Hydroxyoctanoyl-[acyl-carrier protein] <=> trans-Oct-2-enoyl-[acp]. (3R)-3-Hydroxyoctanoyl-[acyl-carrier protein] <=> trans-Oct-2-enoyl-[acp] + H2O (R04537, EC 4.2.1.59). Catalysed by 3-hydroxyacyl-[acyl-carrier protein] dehydratase / trans-2-decenoyl-[acyl-carrier protein] isomerase: BBH56_03820; 3-hydroxyacyl-[acyl-carrier-protein] dehydratase: BBH56_04300.
Step 12: trans-Oct-2-enoyl-[acp] <=> Octanoyl-[acp]. Octanoyl-[acp] + NAD+ <=> trans-Oct-2-enoyl-[acp] + NADH + H+ (R04958, EC 1.3.1.9). Catalysed by enoyl-[acyl-carrier protein] reductase I: BBH56_02080, BBH56_04815. Alternatively: Octanoyl-[acp] + NADP+ <=> trans-Oct-2-enoyl-[acp] + NADPH + H+ (R04959, EC 1.3.1.10). Catalysed by enoyl-[acyl-carrier protein] reductase I: BBH56_02080, BBH56_04815.
Step 13: Octanoyl-[acp] + Malonyl-[acyl-carrier protein] <=> 3-Oxodecanoyl-[acp]. Octanoyl-[acp] + Malonyl-[acyl-carrier protein] <=> 3-Oxodecanoyl-[acp] + CO2 + Acyl-carrier protein (R04960, EC 2.3.1.179, 2.3.1.41). Catalysed by 3-oxoacyl-[acyl-carrier-protein] synthase I: BBH56_03815; 3-oxoacyl-[acyl-carrier-protein] synthase II: BBH56_03930.
Step 14: 3-Oxodecanoyl-[acp] <=> (3R)-3-Hydroxydecanoyl-[acyl-carrier protein]. (3R)-3-Hydroxydecanoyl-[acyl-carrier protein] + NADP+ <=> 3-Oxodecanoyl-[acp] + NADPH (R04534, EC 1.1.1.100). Catalysed by 3-oxoacyl-[acyl-carrier protein] reductase: BBH56_03025, fabG.
Step 15: (3R)-3-Hydroxydecanoyl-[acyl-carrier protein] <=> trans-Dec-2-enoyl-[acp]. (3R)-3-Hydroxydecanoyl-[acyl-carrier protein] <=> trans-Dec-2-enoyl-[acp] + H2O (R04535, EC 4.2.1.59). Catalysed by 3-hydroxyacyl-[acyl-carrier protein] dehydratase / trans-2-decenoyl-[acyl-carrier protein] isomerase: BBH56_03820; 3-hydroxyacyl-[acyl-carrier-protein] dehydratase: BBH56_04300.
Step 16: trans-Dec-2-enoyl-[acp] <=> Decanoyl-[acp]. Decanoyl-[acp] + NAD+ <=> trans-Dec-2-enoyl-[acp] + NADH + H+ (R04961, EC 1.3.1.9). Catalysed by enoyl-[acyl-carrier protein] reductase I: BBH56_02080, BBH56_04815. Alternatively: Decanoyl-[acp] + NADP+ <=> trans-Dec-2-enoyl-[acp] + NADPH + H+ (R04962, EC 1.3.1.10). Catalysed by enoyl-[acyl-carrier protein] reductase I: BBH56_02080, BBH56_04815.
Step 17: Decanoyl-[acp] + Malonyl-[acyl-carrier protein] <=> 3-Oxododecanoyl-[acp]. Decanoyl-[acp] + Malonyl-[acyl-carrier protein] <=> 3-Oxododecanoyl-[acp] + CO2 + Acyl-carrier protein (R04963, EC 2.3.1.179, 2.3.1.41). Catalysed by 3-oxoacyl-[acyl-carrier-protein] synthase I: BBH56_03815; 3-oxoacyl-[acyl-carrier-protein] synthase II: BBH56_03930.
Step 18: 3-Oxododecanoyl-[acp] <=> (3R)-3-Hydroxydodecanoyl-[acyl-carrier protein]. (3R)-3-Hydroxydodecanoyl-[acyl-carrier protein] + NADP+ <=> 3-Oxododecanoyl-[acp] + NADPH + H+ (R04964, EC 1.1.1.100). Catalysed by 3-oxoacyl-[acyl-carrier protein] reductase: BBH56_03025, fabG.
Step 19: (3R)-3-Hydroxydodecanoyl-[acyl-carrier protein] <=> trans-Dodec-2-enoyl-[acp]. (3R)-3-Hydroxydodecanoyl-[acyl-carrier protein] <=> trans-Dodec-2-enoyl-[acp] + H2O (R04965, EC 4.2.1.59). Catalysed by 3-hydroxyacyl-[acyl-carrier protein] dehydratase / trans-2-decenoyl-[acyl-carrier protein] isomerase: BBH56_03820; 3-hydroxyacyl-[acyl-carrier-protein] dehydratase: BBH56_04300.
Step 20: trans-Dodec-2-enoyl-[acp] <=> Dodecanoyl-[acyl-carrier protein]. Dodecanoyl-[acyl-carrier protein] + NAD+ <=> trans-Dodec-2-enoyl-[acp] + NADH + H+ (R04724, EC 1.3.1.9). Catalysed by enoyl-[acyl-carrier protein] reductase I: BBH56_02080, BBH56_04815. Alternatively: Dodecanoyl-[acyl-carrier protein] + NADP+ <=> trans-Dodec-2-enoyl-[acp] + NADPH + H+ (R04725, EC 1.3.1.10). Catalysed by enoyl-[acyl-carrier protein] reductase I: BBH56_02080, BBH56_04815.
Step 21: Dodecanoyl-[acyl-carrier protein] + Malonyl-[acyl-carrier protein] <=> 3-Oxotetradecanoyl-[acp]. Dodecanoyl-[acyl-carrier protein] + Malonyl-[acyl-carrier protein] <=> 3-Oxotetradecanoyl-[acp] + CO2 + Acyl-carrier protein (R04726, EC 2.3.1.179, 2.3.1.41). Catalysed by 3-oxoacyl-[acyl-carrier-protein] synthase I: BBH56_03815; 3-oxoacyl-[acyl-carrier-protein] synthase II: BBH56_03930.
Step 22: 3-Oxotetradecanoyl-[acp] <=> (3R)-3-Hydroxytetradecanoyl-[acyl-carrier protein]. (3R)-3-Hydroxytetradecanoyl-[acyl-carrier protein] + NADP+ <=> 3-Oxotetradecanoyl-[acp] + NADPH + H+ (R04566, EC 1.1.1.100). Catalysed by 3-oxoacyl-[acyl-carrier protein] reductase: BBH56_03025, fabG.
Step 23: (3R)-3-Hydroxytetradecanoyl-[acyl-carrier protein] <=> trans-Tetradec-2-enoyl-[acp]. (3R)-3-Hydroxytetradecanoyl-[acyl-carrier protein] <=> trans-Tetradec-2-enoyl-[acp] + H2O (R04568, EC 4.2.1.59). Catalysed by 3-hydroxyacyl-[acyl-carrier protein] dehydratase / trans-2-decenoyl-[acyl-carrier protein] isomerase: BBH56_03820; 3-hydroxyacyl-[acyl-carrier-protein] dehydratase: BBH56_04300.
Step 24: trans-Tetradec-2-enoyl-[acp] <=> Tetradecanoyl-[acp]. Tetradecanoyl-[acp] + NAD+ <=> trans-Tetradec-2-enoyl-[acp] + NADH + H+ (R04966, EC 1.3.1.9). Catalysed by enoyl-[acyl-carrier protein] reductase I: BBH56_02080, BBH56_04815. Alternatively: Tetradecanoyl-[acp] + NADP+ <=> trans-Tetradec-2-enoyl-[acp] + NADPH + H+ (R04967, EC 1.3.1.10). Catalysed by enoyl-[acyl-carrier protein] reductase I: BBH56_02080, BBH56_04815.
Step 25: Tetradecanoyl-[acp] + Malonyl-[acyl-carrier protein] <=> 3-Oxohexadecanoyl-[acp]. Tetradecanoyl-[acp] + Malonyl-[acyl-carrier protein] <=> 3-Oxohexadecanoyl-[acp] + CO2 + Acyl-carrier protein (R04968, EC 2.3.1.179, 2.3.1.41). Catalysed by 3-oxoacyl-[acyl-carrier-protein] synthase I: BBH56_03815; 3-oxoacyl-[acyl-carrier-protein] synthase II: BBH56_03930.
Step 26: 3-Oxohexadecanoyl-[acp] <=> (3R)-3-Hydroxypalmitoyl-[acyl-carrier protein]. (3R)-3-Hydroxypalmitoyl-[acyl-carrier protein] + NADP+ <=> 3-Oxohexadecanoyl-[acp] + NADPH + H+ (R04543, EC 1.1.1.100). Catalysed by 3-oxoacyl-[acyl-carrier protein] reductase: BBH56_03025, fabG.
Step 27: (3R)-3-Hydroxypalmitoyl-[acyl-carrier protein] <=> trans-Hexadec-2-enoyl-[acp]. (3R)-3-Hydroxypalmitoyl-[acyl-carrier protein] <=> trans-Hexadec-2-enoyl-[acp] + H2O (R04544, EC 4.2.1.59). Catalysed by 3-hydroxyacyl-[acyl-carrier protein] dehydratase / trans-2-decenoyl-[acyl-carrier protein] isomerase: BBH56_03820; 3-hydroxyacyl-[acyl-carrier-protein] dehydratase: BBH56_04300.
Step 28: trans-Hexadec-2-enoyl-[acp] <=> Hexadecanoyl-[acp]. Hexadecanoyl-[acp] + NAD+ <=> trans-Hexadec-2-enoyl-[acp] + NADH + H+ (R04969, EC 1.3.1.9). Catalysed by enoyl-[acyl-carrier protein] reductase I: BBH56_02080, BBH56_04815. Alternatively: Hexadecanoyl-[acp] + NADP+ <=> trans-Hexadec-2-enoyl-[acp] + NADPH + H+ (R04970, EC 1.3.1.10). Catalysed by enoyl-[acyl-carrier protein] reductase I: BBH56_02080, BBH56_04815.

Tetrahydrofolate biosynthesis, GTP => THF (module M00126, complete in this genome)
Step 1: GTP <=> Formamidopyrimidine nucleoside triphosphate. GTP + H2O <=> Formamidopyrimidine nucleoside triphosphate (R00428, EC 3.5.4.16). Catalysed by GTP cyclohydrolase IA: BBH56_08155.
Step 2: Formamidopyrimidine nucleoside triphosphate <=> 2,5-Diaminopyrimidine nucleoside triphosphate. Formamidopyrimidine nucleoside triphosphate + H2O <=> 2,5-Diaminopyrimidine nucleoside triphosphate + Formate (R05046, EC 3.5.4.16). Catalysed by GTP cyclohydrolase IA: BBH56_08155.
Step 3: 2,5-Diaminopyrimidine nucleoside triphosphate <=> 2,5-Diamino-6-(5'-triphosphoryl-3',4'-trihydroxy-2'-oxopentyl)-amino-4-oxopyrimidine (R05048, EC 3.5.4.16). Catalysed by GTP cyclohydrolase IA: BBH56_08155.
Step 4: 2,5-Diamino-6-(5'-triphosphoryl-3',4'-trihydroxy-2'-oxopentyl)-amino-4-oxopyrimidine <=> 7,8-Dihydroneopterin 3'-triphosphate. 7,8-Dihydroneopterin 3'-triphosphate + H2O <=> 2,5-Diamino-6-(5'-triphosphoryl-3',4'-trihydroxy-2'-oxopentyl)-amino-4-oxopyrimidine (R04639, EC 3.5.4.16). Catalysed by GTP cyclohydrolase IA: BBH56_08155.
Step 5: 7,8-Dihydroneopterin 3'-triphosphate <=> Dihydroneopterin phosphate. Reaction R04638. No gene is listed for this step.
Step 6: Dihydroneopterin phosphate <=> 7,8-Dihydroneopterin. Reaction R04621. No gene is listed for this step.
Alternative to steps 5-6: 7,8-Dihydroneopterin 3'-triphosphate <=> 7,8-Dihydroneopterin. 7,8-Dihydroneopterin 3'-triphosphate + 3 H2O <=> 7,8-Dihydroneopterin + 3 Orthophosphate (R04620, EC 3.1.3.1). Catalysed by alkaline phosphatase: BBH56_03090.
Step 7: 7,8-Dihydroneopterin <=> 6-(Hydroxymethyl)-7,8-dihydropterin. 7,8-Dihydroneopterin <=> Glycolaldehyde + 6-(Hydroxymethyl)-7,8-dihydropterin (R03504, EC 4.1.2.25). Catalysed by 7,8-dihydroneopterin aldolase/epimerase/oxygenase: BBH56_09140.
Step 8: 6-(Hydroxymethyl)-7,8-dihydropterin <=> 6-Hydroxymethyl-7,8-dihydropterin diphosphate. ATP + 6-(Hydroxymethyl)-7,8-dihydropterin <=> AMP + 6-Hydroxymethyl-7,8-dihydropterin diphosphate (R03503, EC 2.7.6.3). Catalysed by 2-amino-4-hydroxy-6-hydroxymethyldihydropteridine diphosphokinase: BBH56_01815, BBH56_09145.
Step 9: From the product of step 7: 6-(Hydroxymethyl)-7,8-dihydropterin <=> Dihydropteroate. 6-(Hydroxymethyl)-7,8-dihydropterin + 4-Aminobenzoate <=> Dihydropteroate + H2O (R03066, EC 2.5.1.15). Catalysed by dihydropteroate synthase: BBH56_02305.
Step 10: From the product of step 8: 6-Hydroxymethyl-7,8-dihydropterin diphosphate <=> Dihydropteroate. 6-Hydroxymethyl-7,8-dihydropterin diphosphate + 4-Aminobenzoate <=> Diphosphate + Dihydropteroate (R03067, EC 2.5.1.15). Catalysed by dihydropteroate synthase: BBH56_02305.
Step 11: Dihydropteroate <=> Dihydrofolate. ATP + Dihydropteroate + L-Glutamate <=> ADP + Orthophosphate + Dihydrofolate (R02237, EC 6.3.2.12, 6.3.2.17). Catalysed by dihydrofolate synthase / folylpolyglutamate synthase: BBH56_06450.
Step 12: Dihydrofolate <=> Tetrahydrofolate. Tetrahydrofolate + NAD+ <=> Dihydrofolate + NADH + H+ (R00936, EC 1.5.1.3). Catalysed by dihydrofolate reductase: BBH56_08430; dihydromonapterin reductase / dihydrofolate reductase: BBH56_03785. Alternatively: Tetrahydrofolate + NADP+ <=> Dihydrofolate + NADPH + H+ (R00939, EC 1.5.1.3). Catalysed by dihydrofolate reductase: BBH56_08430; dihydromonapterin reductase / dihydrofolate reductase: BBH56_03785.

Citrate cycle (TCA cycle, Krebs cycle) (module M00009, complete in this genome)
Step 1: Acetyl-CoA + Oxaloacetate <=> Citrate. Citrate + CoA <=> Acetyl-CoA + H2O + Oxaloacetate (R00351, EC 2.3.3.1, 2.3.3.5). Catalysed by citrate synthase: BBH56_00530; 2-methylcitrate synthase: BBH56_03800.
Step 2: Citrate <=> Isocitrate. Citrate <=> cis-Aconitate + H2O (R01325, EC 4.2.1.3). Catalysed by aconitate hydratase A / 2-methylisocitrate dehydratase: BBH56_05875. Then: Isocitrate <=> cis-Aconitate + H2O (R01900, EC 4.2.1.3). Catalysed by aconitate hydratase A / 2-methylisocitrate dehydratase: BBH56_05875. Alternatively: Citrate <=> Isocitrate (R01324, EC 4.2.1.3). Catalysed by aconitate hydratase A / 2-methylisocitrate dehydratase: BBH56_05875.
Step 3: Isocitrate <=> 2-Oxoglutarate. Isocitrate + NADP+ <=> Oxalosuccinate + NADPH + H+ (R01899, EC 1.1.1.42). Catalysed by isocitrate dehydrogenase: BBH56_03635. Then: Oxalosuccinate <=> 2-Oxoglutarate + CO2 (R00268, EC 1.1.1.42). Catalysed by isocitrate dehydrogenase: BBH56_03635. Alternatively: Isocitrate + NADP+ <=> 2-Oxoglutarate + CO2 + NADPH + H+ (R00267, EC 1.1.1.42). Catalysed by isocitrate dehydrogenase: BBH56_03635.
Step 4: 2-Oxoglutarate + Enzyme N6-(lipoyl)lysine => [Dihydrolipoyllysine-residue succinyltransferase] S-succinyldihydrolipoyllysine. 2-Oxoglutarate + Thiamin diphosphate <=> 3-Carboxy-1-hydroxypropyl-ThPP + CO2 (R00621, EC 1.2.4.2). Catalysed by 2-oxoglutarate dehydrogenase E1 component: BBH56_09015. Then: 3-Carboxy-1-hydroxypropyl-ThPP + Enzyme N6-(lipoyl)lysine <=> [Dihydrolipoyllysine-residue succinyltransferase] S-succinyldihydrolipoyllysine + Thiamin diphosphate (R03316, EC 1.2.4.2). Catalysed by 2-oxoglutarate dehydrogenase E1 component: BBH56_09015. Alternatively: 2-Oxoglutarate + Enzyme N6-(lipoyl)lysine <=> [Dihydrolipoyllysine-residue succinyltransferase] S-succinyldihydrolipoyllysine + CO2 (R01700, EC 1.2.4.2). Catalysed by 2-oxoglutarate dehydrogenase E1 component: BBH56_09015.
Step 5: [Dihydrolipoyllysine-residue succinyltransferase] S-succinyldihydrolipoyllysine => Succinyl-CoA + Enzyme N6-(dihydrolipoyl)lysine. Succinyl-CoA + Enzyme N6-(dihydrolipoyl)lysine <=> CoA + [Dihydrolipoyllysine-residue succinyltransferase] S-succinyldihydrolipoyllysine (R02570, EC 2.3.1.61). Catalysed by 2-oxoglutarate dehydrogenase E2 component (dihydrolipoamide succinyltransferase): BBH56_09020.
Step 6: Enzyme N6-(dihydrolipoyl)lysine <=> Enzyme N6-(lipoyl)lysine. Enzyme N6-(dihydrolipoyl)lysine + NAD+ <=> Enzyme N6-(lipoyl)lysine + NADH + H+ (R07618, EC 1.8.1.4). Catalysed by dihydrolipoyl dehydrogenase: BBH56_08865, BBH56_09025.
Step 7: Succinyl-CoA <=> Succinate. ATP + Succinate + CoA <=> ADP + Orthophosphate + Succinyl-CoA (R00405, EC 6.2.1.5). Catalysed by succinyl-CoA synthetase alpha subunit: BBH56_01115; succinyl-CoA synthetase beta subunit: BBH56_01110.
Step 8: Succinate <=> Fumarate. Quinone + Succinate <=> Hydroquinone + Fumarate (R02164, EC 1.3.5.1). Catalysed by succinate dehydrogenase flavoprotein subunit: BBH56_05445; succinate dehydrogenase iron-sulfur subunit: BBH56_05440; succinate dehydrogenase cytochrome b subunit: BBH56_05455; succinate dehydrogenase membrane anchor subunit: BBH56_05450.
Step 9: Fumarate <=> (S)-Malate. (S)-Malate <=> Fumarate + H2O (R01082, EC 4.2.1.2). Catalysed by fumarate hydratase, class II: aspA (BBH56_03750).
Step 10: (S)-Malate <=> Oxaloacetate. (S)-Malate + NAD+ <=> Oxaloacetate + NADH + H+ (R00342, EC 1.1.1.37). Catalysed by malate dehydrogenase: BBH56_07380.

Valine/isoleucine biosynthesis, pyruvate => valine / 2-oxobutanoate => isoleucine (module M00019, complete in this genome)
Step 1: Pyruvate <=> (S)-2-Acetolactate. (S)-2-Acetolactate + CO2 <=> 2 Pyruvate (R00226, EC 2.2.1.6). Catalysed by acetolactate synthase I/II/III large subunit: BBH56_06345; acetolactate synthase I/III small subunit: BBH56_01705.
Step 2: (S)-2-Acetolactate <=> 3-Hydroxy-3-methyl-2-oxobutanoic acid (R05071, EC 1.1.1.86). Catalysed by ketol-acid reductoisomerase: BBH56_01710.
Step 3: 3-Hydroxy-3-methyl-2-oxobutanoic acid => (R)-2,3-Dihydroxy-3-methylbutanoate. (R)-2,3-Dihydroxy-3-methylbutanoate + NADP+ <=> 3-Hydroxy-3-methyl-2-oxobutanoic acid + NADPH + H+ (R04440, EC 1.1.1.86). Catalysed by ketol-acid reductoisomerase: BBH56_01710.
Alternative to steps 2-3: (S)-2-Acetolactate => (R)-2,3-Dihydroxy-3-methylbutanoate. (R)-2,3-Dihydroxy-3-methylbutanoate + NADP+ <=> (S)-2-Acetolactate + NADPH + H+ (R04439, EC 1.1.1.86). Catalysed by ketol-acid reductoisomerase: BBH56_01710.
Step 4: (R)-2,3-Dihydroxy-3-methylbutanoate <=> 3-Methyl-2-oxobutanoic acid. (R)-2,3-Dihydroxy-3-methylbutanoate <=> 3-Methyl-2-oxobutanoic acid + H2O (R04441, EC 4.2.1.9). Catalysed by dihydroxy-acid dehydratase: BBH56_00700.
Step 5: 3-Methyl-2-oxobutanoic acid <=> L-Valine. L-Valine + 2-Oxoglutarate <=> 3-Methyl-2-oxobutanoic acid + L-Glutamate (R01214, EC 2.6.1.42). Catalysed by branched-chain amino acid aminotransferase: BBH56_09220.
Step 6: New starting compound: 2-Oxobutanoate <=> (S)-2-Aceto-2-hydroxybutanoate. Pyruvate + 2-Oxobutanoate <=> (S)-2-Aceto-2-hydroxybutanoate + CO2 (R08648, EC 2.2.1.6). Catalysed by acetolactate synthase I/II/III large subunit: BBH56_06345; acetolactate synthase I/III small subunit: BBH56_01705.
Step 7: (S)-2-Aceto-2-hydroxybutanoate <=> (R)-3-Hydroxy-3-methyl-2-oxopentanoate (R05069, EC 1.1.1.86). Catalysed by ketol-acid reductoisomerase: BBH56_01710.
Step 8: (R)-3-Hydroxy-3-methyl-2-oxopentanoate => (R)-2,3-Dihydroxy-3-methylpentanoate. (R)-2,3-Dihydroxy-3-methylpentanoate + NADP+ <=> (R)-3-Hydroxy-3-methyl-2-oxopentanoate + NADPH + H+ (R05068, EC 1.1.1.86). Catalysed by ketol-acid reductoisomerase: BBH56_01710.
Step 9: (R)-2,3-Dihydroxy-3-methylpentanoate <=> (S)-3-Methyl-2-oxopentanoic acid. (R)-2,3-Dihydroxy-3-methylpentanoate <=> (S)-3-Methyl-2-oxopentanoic acid + H2O (R05070, EC 4.2.1.9). Catalysed by dihydroxy-acid dehydratase: BBH56_00700.
Step 10: (S)-3-Methyl-2-oxopentanoic acid <=> L-Isoleucine. L-Isoleucine + 2-Oxoglutarate <=> (S)-3-Methyl-2-oxopentanoic acid + L-Glutamate (R02199, EC 2.6.1.42). Catalysed by branched-chain amino acid aminotransferase: BBH56_09220.

De novo purine biosynthesis, PRPP + glutamine => IMP (module M00048, complete in this genome)
Step 1: 5-Phospho-alpha-D-ribose 1-diphosphate + L-Glutamine <=> 5-Phosphoribosylamine. 5-Phosphoribosylamine + Diphosphate + L-Glutamate <=> L-Glutamine + 5-Phospho-alpha-D-ribose 1-diphosphate + H2O (R01072, EC 2.4.2.14). Catalysed by amidophosphoribosyltransferase: BBH56_06435.
Step 2: 5-Phosphoribosylamine <=> 5'-Phosphoribosylglycinamide. ATP + 5-Phosphoribosylamine + Glycine <=> ADP + Orthophosphate + 5'-Phosphoribosylglycinamide (R04144, EC 6.3.4.13). Catalysed by phosphoribosylamine---glycine ligase: BBH56_07870.
Step 3: 5'-Phosphoribosylglycinamide <=> 5'-Phosphoribosyl-N-formylglycinamide. 10-Formyltetrahydrofolate + 5'-Phosphoribosylglycinamide <=> Tetrahydrofolate + 5'-Phosphoribosyl-N-formylglycinamide (R04325, EC 2.1.2.2). Catalysed by phosphoribosylglycinamide formyltransferase 1: BBH56_01650.
Step 4: 5'-Phosphoribosyl-N-formylglycinamide <=> 2-(Formamido)-N1-(5'-phosphoribosyl)acetamidine. ATP + 5'-Phosphoribosyl-N-formylglycinamide + L-Glutamine + H2O <=> ADP + Orthophosphate + 2-(Formamido)-N1-(5'-phosphoribosyl)acetamidine + L-Glutamate (R04463, EC 6.3.5.3). Catalysed by phosphoribosylformylglycinamidine synthase: BBH56_01335.
Step 5: 2-(Formamido)-N1-(5'-phosphoribosyl)acetamidine <=> Aminoimidazole ribotide. ATP + 2-(Formamido)-N1-(5'-phosphoribosyl)acetamidine <=> ADP + Orthophosphate + Aminoimidazole ribotide (R04208, EC 6.3.3.1). Catalysed by phosphoribosylformylglycinamidine cyclo-ligase: BBH56_01655.
Step 6: Aminoimidazole ribotide <=> 5-Carboxyamino-1-(5-phospho-D-ribosyl)imidazole. ATP + Aminoimidazole ribotide + HCO3- <=> ADP + Orthophosphate + 5-Carboxyamino-1-(5-phospho-D-ribosyl)imidazole (R07404, EC 6.3.4.18). Catalysed by 5-(carboxyamino)imidazole ribonucleotide synthase: BBH56_00310.
Step 7: 5-Carboxyamino-1-(5-phospho-D-ribosyl)imidazole <=> 1-(5-Phospho-D-ribosyl)-5-amino-4-imidazolecarboxylate (R07405, EC 5.4.99.18). Catalysed by 5-(carboxyamino)imidazole ribonucleotide mutase: BBH56_00305.
Step 8: 1-(5-Phospho-D-ribosyl)-5-amino-4-imidazolecarboxylate <=> 1-(5'-Phosphoribosyl)-5-amino-4-(N-succinocarboxamide)-imidazole. ATP + 1-(5-Phospho-D-ribosyl)-5-amino-4-imidazolecarboxylate + L-Aspartate <=> ADP + Orthophosphate + 1-(5'-Phosphoribosyl)-5-amino-4-(N-succinocarboxamide)-imidazole (R04591, EC 6.3.2.6). Catalysed by phosphoribosylaminoimidazole-succinocarboxamide synthase: BBH56_00860.
Step 9: 1-(5'-Phosphoribosyl)-5-amino-4-(N-succinocarboxamide)-imidazole <=> 1-(5'-Phosphoribosyl)-5-amino-4-imidazolecarboxamide. 1-(5'-Phosphoribosyl)-5-amino-4-(N-succinocarboxamide)-imidazole <=> Fumarate + 1-(5'-Phosphoribosyl)-5-amino-4-imidazolecarboxamide (R04559, EC 4.3.2.2). Catalysed by adenylosuccinate lyase: BBH56_03745.
Step 10: 1-(5'-Phosphoribosyl)-5-amino-4-imidazolecarboxamide <=> 1-(5'-Phosphoribosyl)-5-formamido-4-imidazolecarboxamide. 10-Formyltetrahydrofolate + 1-(5'-Phosphoribosyl)-5-amino-4-imidazolecarboxamide <=> Tetrahydrofolate + 1-(5'-Phosphoribosyl)-5-formamido-4-imidazolecarboxamide (R04560, EC 2.1.2.3). Catalysed by phosphoribosylaminoimidazolecarboxamide formyltransferase / IMP cyclohydrolase: BBH56_07875.
Step 11: 1-(5'-Phosphoribosyl)-5-formamido-4-imidazolecarboxamide <=> IMP. IMP + H2O <=> 1-(5'-Phosphoribosyl)-5-formamido-4-imidazolecarboxamide (R01127, EC 3.5.4.10). Catalysed by phosphoribosylaminoimidazolecarboxamide formyltransferase / IMP cyclohydrolase: BBH56_07875.

Heme biosynthesis, plants and bacteria, glutamate => heme (module M00121, complete in this genome)
Step 1: L-Glutamate <=> L-Glutamyl-tRNA(Glu). tRNA(Glu) + L-Glutamate + ATP <=> L-Glutamyl-tRNA(Glu) + Diphosphate + AMP (R05578, EC 6.1.1.17). Catalysed by glutamyl-tRNA synthetase: BBH56_05600, BBH56_06400.
Step 2: L-Glutamyl-tRNA(Glu) <=> (S)-4-Amino-5-oxopentanoate. L-Glutamyl-tRNA(Glu) + NADPH + H+ <=> (S)-4-Amino-5-oxopentanoate + tRNA(Glu) + NADP+ (R04109, EC 1.2.1.70). Catalysed by glutamyl-tRNA reductase: BBH56_07100.
Step 3: (S)-4-Amino-5-oxopentanoate <=> 5-Aminolevulinate. 5-Aminolevulinate <=> (S)-4-Amino-5-oxopentanoate (R02272, EC 5.4.3.8). Catalysed by glutamate-1-semialdehyde 2,1-aminomutase: BBH56_07935.
Step 4: 5-Aminolevulinate <=> Porphobilinogen. 2 5-Aminolevulinate <=> Porphobilinogen + 2 H2O (R00036, EC 4.2.1.24). Catalysed by porphobilinogen synthase: BBH56_00460.
Step 5: Porphobilinogen <=> Hydroxymethylbilane. 4 Porphobilinogen + H2O <=> Hydroxymethylbilane + 4 Ammonia (R00084, EC 2.5.1.61). Catalysed by hydroxymethylbilane synthase: BBH56_08820.
Step 6: Hydroxymethylbilane <=> Uroporphyrinogen III. Hydroxymethylbilane <=> Uroporphyrinogen III + H2O (R03165, EC 4.2.1.75). Catalysed by uroporphyrinogen-III synthase: BBH56_04685, BBH56_08825.
Step 7: Uroporphyrinogen III <=> Coproporphyrinogen III. Uroporphyrinogen III <=> Coproporphyrinogen III + 4 CO2 (R03197, EC 4.1.1.37). Catalysed by uroporphyrinogen decarboxylase: BBH56_00470.
Step 8: Coproporphyrinogen III <=> Protoporphyrinogen IX. Coproporphyrinogen III + Oxygen <=> Protoporphyrinogen IX + 2 CO2 + 2 H2O (R03220, EC 1.3.3.3). Catalysed by coproporphyrinogen III oxidase: BBH56_08880. Alternatively: Coproporphyrinogen III + 2 S-Adenosyl-L-methionine <=> Protoporphyrinogen IX + 2 CO2 + 2 L-Methionine + 2 5'-Deoxyadenosine (R06895, EC 1.3.98.3). Catalysed by oxygen-independent coproporphyrinogen III oxidase: BBH56_07855.
Step 9: Protoporphyrinogen IX <=> Protoporphyrin. Protoporphyrinogen IX + 3 Acceptor <=> Protoporphyrin + 3 Reduced acceptor (R12605, EC 1.3.99.-). Catalysed by protoporphyrinogen IX oxidase: BBH56_07825.
Step 10: Protoporphyrin <=> Heme. Protoporphyrin + Fe2+ <=> Heme + 2 H+ (R00310, EC 4.98.1.1). Catalysed by protoporphyrin/coproporphyrin ferrochelatase: BBH56_09395.

Glycolysis (Embden-Meyerhof pathway), glucose => pyruvate (module M00001, complete in this genome)
Step 1: alpha-D-Glucose <=> alpha-D-Glucose 6-phosphate. ATP + alpha-D-Glucose <=> ADP + alpha-D-Glucose 6-phosphate (R01786, EC 2.7.1.2). Catalysed by glucokinase: BBH56_03245.
Step 2: alpha-D-Glucose 6-phosphate <=> D-Fructose 6-phosphate (R13199, EC 5.3.1.9). Catalysed by glucose-6-phosphate isomerase: BBH56_01830.
Step 3: D-Fructose 6-phosphate <=> D-Fructose 1,6-bisphosphate. ATP + D-Fructose 6-phosphate <=> ADP + D-Fructose 1,6-bisphosphate (R00756, EC 2.7.1.11). Catalysed by ATP-dependent phosphofructokinase / diphosphate-dependent phosphofructokinase: BBH56_07900.
Step 4: D-Fructose 1,6-bisphosphate <=> Glycerone phosphate + D-Glyceraldehyde 3-phosphate (R01068, EC 4.1.2.13). Catalysed by fructose-bisphosphate aldolase, class I: BBH56_03850.
Step 5: Glycerone phosphate <=> D-Glyceraldehyde 3-phosphate. D-Glyceraldehyde 3-phosphate <=> Glycerone phosphate (R01015, EC 5.3.1.1). Catalysed by triosephosphate isomerase (TIM): BBH56_02315.
Step 6: D-Glyceraldehyde 3-phosphate <=> 3-Phospho-D-glyceroyl phosphate. D-Glyceraldehyde 3-phosphate + Orthophosphate + NAD+ <=> 3-Phospho-D-glyceroyl phosphate + NADH + H+ (R01061, EC 1.2.1.12). Catalysed by glyceraldehyde 3-phosphate dehydrogenase (phosphorylating): BBH56_00845.
Step 7: 3-Phospho-D-glyceroyl phosphate <=> 3-Phospho-D-glycerate. ATP + 3-Phospho-D-glycerate <=> ADP + 3-Phospho-D-glyceroyl phosphate (R01512, EC 2.7.2.3). Catalysed by phosphoglycerate kinase: BBH56_00850.
Step 8: 3-Phospho-D-glycerate <=> 2-Phospho-D-glycerate. 2-Phospho-D-glycerate <=> 3-Phospho-D-glycerate (R01518, EC 5.4.2.11). Catalysed by 2,3-bisphosphoglycerate-dependent phosphoglycerate mutase: gpmA (BBH56_04065).
Step 9: 2-Phospho-D-glycerate <=> Phosphoenolpyruvate. 2-Phospho-D-glycerate <=> Phosphoenolpyruvate + H2O (R00658, EC 4.2.1.11). Catalysed by enolase 1/2/3: BBH56_04255.
Step 10: Phosphoenolpyruvate <=> Pyruvate. ATP + Pyruvate <=> ADP + Phosphoenolpyruvate (R00200, EC 2.7.1.40). Catalysed by pyruvate kinase: BBH56_00855.

Lysine biosynthesis, succinyl-DAP pathway, aspartate => lysine (module M00016, complete in this genome)
Step 1: L-Aspartate <=> 4-Phospho-L-aspartate. ATP + L-Aspartate <=> ADP + 4-Phospho-L-aspartate (R00480, EC 2.7.2.4). Catalysed by aspartate kinase: BBH56_03430.
Step 2: 4-Phospho-L-aspartate <=> L-Aspartate 4-semialdehyde. L-Aspartate 4-semialdehyde + Orthophosphate + NADP+ <=> 4-Phospho-L-aspartate + NADPH + H+ (R02291, EC 1.2.1.11). Catalysed by aspartate-semialdehyde dehydrogenase: BBH56_06485.
Step 3: L-Aspartate 4-semialdehyde <=> (2S,4S)-4-Hydroxy-2,3,4,5-tetrahydrodipicolinate. L-Aspartate 4-semialdehyde + Pyruvate <=> (2S,4S)-4-Hydroxy-2,3,4,5-tetrahydrodipicolinate + H2O (R10147, EC 4.3.3.7). Catalysed by 4-hydroxy-tetrahydrodipicolinate synthase: BBH56_01325.
Step 4: (2S,4S)-4-Hydroxy-2,3,4,5-tetrahydrodipicolinate <=> 2,3,4,5-Tetrahydrodipicolinate. 2,3,4,5-Tetrahydrodipicolinate + NAD+ + H2O <=> (2S,4S)-4-Hydroxy-2,3,4,5-tetrahydrodipicolinate + NADH + H+ (R04198, EC 1.17.1.8). Catalysed by 4-hydroxy-tetrahydrodipicolinate reductase: BBH56_04390. Alternatively: 2,3,4,5-Tetrahydrodipicolinate + NADP+ + H2O <=> (2S,4S)-4-Hydroxy-2,3,4,5-tetrahydrodipicolinate + NADPH + H+ (R04199, EC 1.17.1.8). Catalysed by 4-hydroxy-tetrahydrodipicolinate reductase: BBH56_04390.
Step 5: 2,3,4,5-Tetrahydrodipicolinate <=> N-Succinyl-2-L-amino-6-oxoheptanedioate. Succinyl-CoA + 2,3,4,5-Tetrahydrodipicolinate + H2O <=> CoA + N-Succinyl-2-L-amino-6-oxoheptanedioate (R04365, EC 2.3.1.117). Catalysed by 2,3,4,5-tetrahydropyridine-2,6-dicarboxylate N-succinyltransferase: BBH56_04375.
Step 6: N-Succinyl-2-L-amino-6-oxoheptanedioate <=> N-Succinyl-LL-2,6-diaminoheptanedioate. N-Succinyl-LL-2,6-diaminoheptanedioate + 2-Oxoglutarate <=> N-Succinyl-2-L-amino-6-oxoheptanedioate + L-Glutamate (R04475, EC 2.6.1.17). Catalysed by acetylornithine/N-succinyldiaminopimelate aminotransferase: BBH56_06600; N-succinyldiaminopimelate aminotransferase: BBH56_04370.
Step 7: N-Succinyl-LL-2,6-diaminoheptanedioate <=> LL-2,6-Diaminoheptanedioate. N-Succinyl-LL-2,6-diaminoheptanedioate + H2O <=> Succinate + LL-2,6-Diaminoheptanedioate (R02734, EC 3.5.1.18). Catalysed by succinyl-diaminopimelate desuccinylase: BBH56_04380.
Step 8: LL-2,6-Diaminoheptanedioate <=> meso-2,6-Diaminoheptanedioate (R02735, EC 5.1.1.7). Catalysed by diaminopimelate epimerase: BBH56_08795.
